L-cysteine biosynthesis I in an organism or community that the file does not name
Subsystem of B_producta (DriesClose/Validation-PaRMMoSaHN), a genome-scale metabolic model of an organism or community that the file does not name. It holds 6 reactions and 5 genes.

reaction | equation | compartment | EC | gene rule | PMID
rxn00423_c0: acetyl-CoA:L-serine O-acetyltransferase | Acetyl-CoA + L-Serine -> CoA + O-Acetyl-L-serine | cytosol | 2.3.1.30 | OCPOBL_28550 | -
rxn00649_c0: O3-acetyl-L-serine:hydrogen-sulfide 2-amino-2-carboxyethyltransferase | O-Acetyl-L-serine + H2S -> Acetate + L-Cysteine | cytosol | 2.5.1.47 | OCPOBL_12690 or OCPOBL_17440 | -
rxn02246_c0: O3-Acetyl-L-serine acetate-lyase (adding hydrogen sulfide) | O-Acetyl-L-serine + H2S2O3 <-> H+ + Acetate + S-sulfocysteine | cytosol | 2.5.1.47 | OCPOBL_12690 or OCPOBL_17440 | -
rxn09886_c0: cysteine synthase (Selenide) | O-Acetyl-L-serine + Selenide <-> H+ + Acetate + L-Selenocysteine | cytosol | 2.5.1.47 | OCPOBL_12690 or OCPOBL_17440 | -
rxn02571_c0: O3-Acetyl-L-serine acetate-lyase (adding hydrogen sulfide) | O-Acetyl-L-serine + Selenide -> H+ + Acetate + Selenocysteine | cytosol | 2.5.1.47 | OCPOBL_12690 or OCPOBL_17440 | -
rxn05733_c0: O3-acetyl-L-serine:thiosulfate 2-amino-2-carboxyethyltransferase (reducing, L-cysteine-forming) | O-Acetyl-L-serine + H2S2O3 + trdrd -> H+ + Acetate + L-Cysteine + Sulfite + trdox | cytosol | 2.5.1.49 | OCPOBL_12685 or OCPOBL_12690 or OCPOBL_17440 or OCPOBL_19715 | -